L_lactis_NZ9000 (DriesClose/Validation-PaRMMoSaHN): dTMP de novo biosynthesis (mitochondrial)
Organism: an organism or community that the file does not name
10 reactions and 3 genes.

reaction | equation | compartment | EC | gene rule | PMID
rxn01520_c0: 5,10-Methylenetetrahydrofolate:dUMP C-methyltransferase | 5-10-Methylenetetrahydrofolate + dUMP -> Dihydrofolate + dTMP | cytosol | 2.1.1.45 | KDHFCO_05035 | -
rxn11007_c0: TMDSf | 5-10-Methylenetetrahydrofolate + dUMP + FMNH2 <-> H+ + FMN + Tetrahydrofolate + dTMP | cytosol | 2.1.1.45 | KDHFCO_05035 | -
rxn00684_c0: 5,6,7,8-Tetrahydrofolate:NAD+ oxidoreductase | NAD + Tetrahydrofolate <-> H+ + NADH + Dihydrofolate | cytosol | 1.5.1.3, 1.5.1.4 | KDHFCO_07035 | -
rxn00686_c0: 5,6,7,8-Tetrahydrofolate:NADP+ oxidoreductase | NADP + Tetrahydrofolate <-> H+ + NADPH + Dihydrofolate | cytosol | 1.5.1.3, 1.5.1.4 | KDHFCO_07035 | -
rxn01601_c0: Dihydrofolate:NAD+ oxidoreductase | NAD + Dihydrofolate <-> H+ + NADH + Folate | cytosol | 1.5.1.3, 1.5.1.4 | KDHFCO_07035 | -
rxn01602_c0: Dihydrofolate:NADP+ oxidoreductase | H+ + NADPH + Folate -> NADP + Dihydrofolate | cytosol | 1.5.1.3, 1.5.1.4 | KDHFCO_07035 | -
rxn12649_c0: 5,6,7,8-tetrahydrofolate:NADP+ oxidoreductase | 2 H+ + 2 NADPH + Folate -> 2 NADP + Tetrahydrofolate | cytosol | 1.5.1.3, 1.5.1.4 | KDHFCO_07035 | -
rxn00692_c0: 5,10-Methylenetetrahydrofolate:glycine hydroxymethyltransferase | H2O + Glycine + 5-10-Methylenetetrahydrofolate <-> L-Serine + Tetrahydrofolate | cytosol | 2.1.2.1 | KDHFCO_02995 | -
rxn15964_c0: 5,10-methylenetetrahydromethanopterin:glycine hydroxymethyltransferase | L-Serine + H4MPT -> H2O + Glycine + 5,10-Methylenetetrahydromethanopterin | cytosol | 2.1.2.1 | KDHFCO_02995 | -
rxn14120_c0: 5,6,7,8-Tetrahydrofolate:NAD+ oxidoreductase | 2 H+ + 2 NADH + Folate -> 2 NAD + Tetrahydrofolate | cytosol | 1.5.1.3, 1.5.1.4 | KDHFCO_07035 | -